# Cardiolipin Biosynthesis CL(20:3(11Z,14Z,17Z)/20:5(5Z,8Z,11Z,14Z,17Z)/20:5(5Z,8Z,11Z,14Z,17Z)/20:5(5Z,8Z,11Z,14Z,17Z)) (SMP0337742)

Organism: Mus musculus
Category: Metabolite Pathway / Metabolic

## Description
Cardiolipin (CL) is an important component of the inner mitochondrial membrane where it constitutes about 20% of the total lipid composition. It is essential for the optimal function of numerous enzymes that are involved in mitochondrial energy metabolism (Wikipedia). Cardiolipin biosynthesis occurs mainly in the mitochondria, but there also exists an alternative synthesis route for CDP-diacylglycerol that takes place in the endoplasmic reticulum. This second route may supplement this pathway. All membrane-localized enzymes are coloured dark green in the image. First, dihydroxyacetone phosphate (or glycerone phosphate) from glycolysis is used by the cytosolic enzyme glycerol-3-phosphate dehydrogenase [NAD(+)] to synthesize sn-glycerol 3-phosphate. Second, the mitochondrial outer membrane enzyme glycerol-3-phosphate acyltransferase esterifies an acyl-group to the sn-1 position of sn-glycerol 3-phosphate to form 1-acyl-sn-glycerol 3-phosphate (lysophosphatidic acid or LPA). Third, the enzyme 1-acyl-sn-glycerol-3-phosphate acyltransferase converts LPA into phosphatidic acid (PA or 1,2-diacyl-sn-glycerol 3-phosphate) by esterifying an acyl-group to the sn-2 position of the glycerol backbone. PA is then transferred to the inner mitochondrial membrane to continue cardiolipin synthesis. Fourth, magnesium-dependent phosphatidate cytidylyltransferase catalyzes the conversion of PA into CDP-diacylglycerol. Fifth, CDP-diacylglycerol--glycerol-3-phosphate 3-phosphatidyltransferase synthesizes phosphatidylglycerophosphate (PGP). Sixth, phosphatidylglycerophosphatase and protein-tyrosine phosphatase dephosphorylates PGP to form phosphatidylglycerol (PG). Last, cardiolipin synthase catalyzes the synthesis of cardiolipin by transferring a phosphatidyl group from a second CDP-diacylglycerol to PG. It requires a divalent metal cation cofactor.

## Proteins
Glycerol-3-phosphate dehydrogenase [NAD(+)], cytoplasmic (Gpd1, P13707); Glycerol-3-phosphate dehydrogenase [NAD(+)], cytoplasmic (Gpd1, Q5DTS5); 1-Acyl-sn-glycerol-3-phosphate acyltransferase epsilon (Agpat5, Q9D1E8); 1-acyl-sn-glycerol-3-phosphate acyltransferase epsilon (Agpat5, Q8CGN6); Phosphatidate cytidylyltransferase 2 (Cds2, Q99L43); Phosphatidate cytidylyltransferase 2 (Cds2, Q6NSU1); CDP-diacylglycerol--glycerol-3-phosphate 3-phosphatidyltransferase, mitochondrial (Pgs1, Q8BHF7); CDP-diacylglycerol--glycerol-3-phosphate 3-phosphatidyltransferase, mitochondrial (Pgs1, Q8R4R7); Phosphatidylglycerophosphatase and protein-tyrosine phosphatase 1 (Ptpmt1, Q66GT5); Phosphatidylglycerophosphatase and protein-tyrosine phosphatase 1 (Ptpmt1, Q9D622); Glycerol-3-phosphate acyltransferase; Cardiolipin synthase

## Genes in the diagram
Gpam, Crls1

## Metabolites
CDP-DG(20:5(5Z,8Z,11Z,14Z,17Z)/20:5(5Z,8Z,11Z,14Z,17Z)); Coenzyme A; Cytidine monophosphate; Cytidine triphosphate; Dihydroxyacetone phosphate; Eicosapentaenoyl-CoA; Eicosatrienoyl-CoA; Glycerol 3-phosphate; Hydrogen Ion; NAD; NADH; PG(16:0/16:0); Phosphate; Pyrophosphate; Water

## Reactions among these elements
1. Dihydroxyacetone phosphate + NADH => Glycerol 3-phosphate + NAD; enzyme: Glycerol-3-phosphate dehydrogenase [NAD(+)], cytoplasmic (Gpd1)

## References
PMID 3027100, PMID 3755721, PMID 3015943, PMID 1721057, PMID 16682971, PMID 16141072